Organism: Saccharomyces cerevisiae
Category: Metabolite Pathway / Metabolic

## Description
The biosynthesis of cardiolipin (CL) begins in the endoplasmic reticulum. Glycerone phosphate interacts with an NADPH resulting in the release of NADP and glycerol 3-phosphate. Glycerol 3-phosphate reacts with glycerol-3-phosphate O-acyltransferase resulting in the release of 1-acyl-sn-glycerol 3-phosphate (lysophosphatidic acid or LysoPA). The resulting compound reacts with an acyl-CoA via lysophosphatidate acyltransferase, resulting in the release of a phosphatidic acid (PA or 1,2-diacyl-sn-glycerol 3-phosphate). Phosphatidic acid is transported to the mitochondrial outer membrane. Once in, it gets transported into the mitochondrial inner membrane. The phosphatidic acid reacts with cytidine triphosphate through a phosphatidate cytidyltransferase resulting in the release of a CDP-diacylglycerol (CDP-DG). The resulting compound reacts with a glycerol 3-phosphate through a CDP-diacylglycerol-glycerol-3-phosphate 3-phosphatidyltransferase resulting in the release of cytidine monophosphate and phosphatidylglycerophosphate (PGP). PGP reacts with phosphatidylglycerophosphatase GEP4 resulting in the release of phosphatidylglycerol (PG). PG reacts with a CDP-DG through a cardiolipin synthase resulting in the release of CL and cytidine monophosphate. Cardiolipin remodelling begins with the removal of an acyl chain to form 1-monolysocardiolipin (1-MLCL) via the lipase Cld1p. This is followed by the enzyme Taz1p transferring an acyl chain from a phospholipid (e.g. phosphatidylcholine) to reform cardiolipin.

## Reactions and transport
1. Hydrogen Ion + Glycerone phosphate + NADPH => NADP + Glycerol 3-phosphate
2. (2E)-Hexadecenoyl-CoA + Glycerol 3-phosphate => Coenzyme A + 1-palmitoylglycerol 3-phosphate; catalyst: Glycerol-3-phosphate O-acyltransferase (GPT2, SCT1)
3. Palmityl-CoA + 1-palmitoylglycerol 3-phosphate => Coenzyme A + PA(12:0/15:1(9Z)); catalyst: oleoyl-CoA: lysophosphatidate acyltransferase (LOA1, ALE1, TGL4, SLC1, TGL5)
4. Transport: PA(12:0/15:1(9Z)) [Mitochondrial Outer Membrane] => PA(12:0/15:1(9Z)) [Inner Membrane]; transporter: Ups1/Mdm35p heterodimer (UPS1, MDM35)
5. Transport: PA(12:0/15:1(9Z)) [Endoplasmic Reticulum] => PA(12:0/15:1(9Z)) [Mitochondrial Outer Membrane]; transporter: ERMES COMPLEX (MMM1, MDM12, MDM10, MDM34)
6. Cytidine triphosphate + Hydrogen Ion + PA(12:0/15:1(9Z)) => CDP-DG(12:0/15:1(9Z)) + Pyrophosphate; catalyst: Phosphatidate cytidylyltransferase (CDS1, TAM41); EC 2.7.7.41
7. CDP-DG(12:0/15:1(9Z)) + Glycerol 3-phosphate => Cytidine monophosphate + PGP(16:0/16:0) + Hydrogen Ion; catalyst: CDP-diacylglycerol--glycerol-3-phosphate 3-phosphatidyltransferase (PGS1); EC 2.7.8.5
8. Water + PGP(16:0/16:0) => PG(16:0/16:0) + Phosphate; catalyst: Phosphatidylglycerophosphatase GEP4, mitochondrial (GEP4); EC 3.1.3.27
9. PG(16:0/16:0) + CDP-DG(20:1(11Z)/25:1(9Z)) => Cytidine monophosphate + CL(12:0/15:1(9Z)/20:1(11Z)/25:1(9Z)) + Hydrogen Ion; catalyst: Cardiolipin synthase (CMP-forming) (CRD1); EC 2.7.8.41
10. CL(12:0/15:1(9Z)/20:1(11Z)/25:1(9Z)) => CL(12:0/15:1(9Z)/20:1(11Z)/25:1(9Z)) (the change is not specified)
11. CL(12:0/15:1(9Z)/20:1(11Z)/25:1(9Z)) => 1-MLCL(0:0/16:0/16:0/16:0); catalyst: lipase Cldp1 (CENPK1137D_3078)
12. 1-MLCL(0:0/16:0/16:0/16:0) => 2-MLCL(16:0/16:0/16:0/0:0)
13. 2-MLCL(16:0/16:0/16:0/0:0) => 2-MLCL(16:0/16:0/16:0/0:0) (the change is not specified)
14. 2-MLCL(16:0/16:0/16:0/0:0) => CL(12:0/15:1(9Z)/20:1(11Z)/25:1(9Z)); catalyst: transacylase Taz1p (CENPK1137D_1833)

## Proteins
Glycerol-3-phosphate O-acyltransferase 2 (GPT2, P36148); Glycerol-3-phosphate O-acyltransferase 1 (SCT1, P32784); acyl-CoA:lyso-phospholipid acyltransferase (ALE1, Q08548); Probable 1-acyl-sn-glycerol-3-phosphate acyltransferase (SLC1, P33333); Lipase 4 (TGL4, P36165); Lysophosphatidic acid:oleoyl-CoA acyltransferase 1 (LOA1, Q06508); Lipase 5 (TGL5, Q12043); CDP-diacylglycerol--glycerol-3-phosphate 3-phosphatidyltransferase (PGS1, P25578); Phosphatidate cytidylyltransferase, mitochondrial (TAM41, P53230); Phosphatidylglycerophosphatase GEP4, mitochondrial (GEP4, P38812); Protein UPS1, mitochondrial (UPS1, Q05776); Mitochondrial distribution and morphology protein 34 (MDM34, P53083); Phosphatidate cytidylyltransferase (CDS1, P38221); Mitochondrial distribution and morphology protein 35 (MDM35, O60200); Maintenance of mitochondrial morphology protein 1 (MMM1, P41800); Mitochondrial distribution and morphology protein 10 (MDM10, P18409); Mitochondrial distribution and morphology protein 12 (MDM12, Q92328); Cardiolipin synthase (CMP-forming) (CRD1, Q07560); lipase Cldp1 (CENPK1137D_3078, N1P9W4); transacylase Taz1p (CENPK1137D_1833, N1NWI7)

## Metabolites
(2E)-Hexadecenoyl-CoA; 1-MLCL(0:0/16:0/16:0/16:0); 1-palmitoylglycerol 3-phosphate; 2-MLCL(16:0/16:0/16:0/0:0); CDP-DG(12:0/15:1(9Z)); CDP-DG(20:1(11Z)/25:1(9Z)); CL(12:0/15:1(9Z)/20:1(11Z)/25:1(9Z)); Coenzyme A; Cytidine monophosphate; Cytidine triphosphate; Glycerol 3-phosphate; Glycerone phosphate; Hydrogen Ion; NADP; NADPH; PA(12:0/15:1(9Z)); PG(16:0/16:0); PGP(16:0/16:0); Palmityl-CoA; Phosphate; Pyrophosphate; Water

## References
PMID 8196651, PMID 7961476, PMID 15210723, PMID 7476212, PMID 8789261, PMID 9169874, PMID 11544256, PMID 8196765, PMID 24374639, PMID 7608137, PMID 1332308, PMID 8972579, PMID 8203164

Pathway: Cardiolipin Biosynthesis CL(12:0/15:1(9Z)/20:1(11Z)/25:1(9Z)) (SMP0006342, PW007140)